De Novo Triacylglycerol Biosynthesis TG(14:0/20:4(5Z,8Z,11Z,14Z)/18:1(11Z)) (SMP0016662, PW017537)

Organism: Homo sapiens
Category: Metabolic

Summary:
A triglyceride (TG, triacylglycerol, TAG, or triacylglyceride) is an ester derived from glycerol and three fatty acids. Triglycerides are the main constituents of body fat in humans and other animals, as well as vegetable fat. They are also present in the blood to enable the bidirectional transference of adipose fat and blood glucose from the liver, and are a major component of human skin oils. (Wikipedia) De novo biosynthesis of triglycerides is also known as the phosphatidic acid pathway, and it is mainly associated with the liver and adipose tissue. All membrane-localized enzymes are coloured dark green in the image. First, dihydroxyacetone phosphate (or glycerone phosphate) from glycolysis is used by the cytosolic enzyme glycerol-3-phosphate dehydrogenase [NAD(+)] to synthesize sn-glycerol 3-phosphate. Second, the mitochondrial outer membrane enzyme glycerol-3-phosphate acyltransferase esterifies an acyl-group to the sn-1 position of sn-glycerol 3-phosphate to form 1-acyl-sn-glycerol 3-phosphate (lysophosphatidic acid or LPA). The next three steps are localized to the endoplasmic reticulum membrane. The enzyme 1-acyl-sn-glycerol-3-phosphate acyltransferase converts LPA into phosphatidic acid (1,2-diacyl-sn-glycerol 3-phosphate) by esterifying an acyl-group to the sn-2 position of the glycerol backbone. Next, magnesium-dependent phosphatidate phosphatase catalyzes the conversion of phosphatidic acid into diacylglycerol. Last, the enzyme diacylglycerol O-acyltransferase synthesizes triacylglycerol from diacylglycerol and a fatty acyl-CoA.

Reactions:
1. NADH + Dihydroxyacetone phosphate + Hydrogen Ion => NAD + Glycerol 3-phosphate; catalyst: Glycerol-3-phosphate dehydrogenase [NAD(+)], cytoplasmic (GPD1)
2. Tetradecanoyl-CoA + Glycerol 3-phosphate => Coenzyme A + LPA(14:0/0:0); catalyst: Glycerol-3-phosphate acyltransferase 1, mitochondrial (GPAM)
3. Arachidonyl-CoA + LPA(14:0/0:0) => Coenzyme A + PA(14:0/20:4(5Z,8Z,11Z,14Z)); catalyst: 1-acyl-sn-glycerol-3-phosphate acyltransferase alpha (AGPAT1)
4. PA(14:0/20:4(5Z,8Z,11Z,14Z)) + Water => DG(14:0/20:4(5Z,8Z,11Z,14Z)/0:0) + Phosphate; catalyst: Phosphatidate phosphatase LPIN1 (LPIN1)
5. DG(14:0/20:4(5Z,8Z,11Z,14Z)/0:0) + cis-Vaccenoyl-CoA => Coenzyme A + TG(14:0/20:4(5Z,8Z,11Z,14Z)/18:1(11Z)); catalyst: Diacylglycerol O-acyltransferase 1 (DGAT1)

Linked pathways:
Glycolysis via Dihydroxyacetone phosphate

Proteins:
Glycerol-3-phosphate acyltransferase 1, mitochondrial (GPAM, Q9HCL2); Glycerol-3-phosphate dehydrogenase [NAD(+)], cytoplasmic (GPD1, P21695); 1-acyl-sn-glycerol-3-phosphate acyltransferase alpha (AGPAT1, Q99943); Diacylglycerol O-acyltransferase 1 (DGAT1, O75907); Phosphatidate phosphatase LPIN1 (LPIN1, Q14693)

Metabolites:
Arachidonyl-CoA; Coenzyme A; DG(14:0/20:4(5Z,8Z,11Z,14Z)/0:0); Dihydroxyacetone phosphate; Glycerol 3-phosphate; Hydrogen Ion; LPA(14:0/0:0); NAD; NADH; PA(14:0/20:4(5Z,8Z,11Z,14Z)); Phosphate; TG(14:0/20:4(5Z,8Z,11Z,14Z)/18:1(11Z)); Tetradecanoyl-CoA; Water; cis-Vaccenoyl-CoA

References:
PMID 18238778, PMID 21873652, PMID 16214399, PMID 8944226, PMID 24549054, PMID 7772607, PMID 14702039, PMID 17974005